pyrimidine deoxyribonucleosides degradation in an organism or community that the file does not name
Subsystem of SRR22360815_bin.4 (ParkinsonLab/Chicken_microbiome), a genome-scale metabolic model of an organism or community that the file does not name. It holds 9 reactions and 1 gene.

reaction | equation | compartment | EC | gene rule | PMID
thymidine:phosphate deoxy-alpha-D-ribosyltransferase | Phosphate + Thymidine <=> Thymine + deoxyribose-1-phosphate | cytosol | 2.4.2.2, 2.4.2.4 | k141_73354_5873_4668 | -
Deoxyguanosine:orthophosphate ribosyltransferase | Phosphate + Deoxyguanosine <=> deoxyribose-1-phosphate + Guanine | cytosol | 2.4.2.2, 2.4.2.4 | k141_73354_5873_4668 | -
deoxyuridine:orthophosphate 2-deoxy-D-ribosyltransferase | Phosphate + Deoxyuridine <=> Uracil + deoxyribose-1-phosphate | cytosol | 2.4.2.2, 2.4.2.4 | k141_73354_5873_4668 | -
Uridine:phosphate alpha-D-ribosyltransferase | Phosphate + Uridine <=> Uracil + Ribose 1-phosphate | cytosol | 2.4.2.2, 2.4.2.3 | k141_73354_5873_4668 | -
Cytidine:orthophosphate alpha-D-ribosyltransferase | Phosphate + Cytidine <=> Ribose 1-phosphate + Cytosine | cytosol | 2.4.2.3, 2.4.2.2 | k141_73354_5873_4668 | -
Deoxyinosine:orthophosphate ribosyltransferase | Phosphate + Deoxyinosine <=> deoxyribose-1-phosphate + HYXN | cytosol | 2.4.2.2, 2.4.2.4 | k141_73354_5873_4668 | -
5-fluorodeoxyuridine:phosphate deoxy-alpha-D-ribosyltransferase | deoxyribose-1-phosphate + 5-FU <=> Phosphate + Floxuridine | cytosol | 2.4.2.2, 2.4.2.4 | k141_73354_5873_4668 | -
Pyrimidine-nucleoside:orthophosphate alpha-D-ribosyltransferase | Phosphate + N-D-Ribosylpyrimidine => H+ + Ribose 1-phosphate + Pyrimidine | cytosol | 2.4.2.3, 2.4.2.2 | k141_73354_5873_4668 | -
5'-deoxy-5-fluorouridine:phosphate deoxy-alpha-D-ribosyltransferase | Phosphate + Doxifluridine <=> 5-FU + 5-Deoxyribose-1-phosphate | cytosol | 2.4.2.2, 2.4.2.4 | k141_73354_5873_4668 | -